Folate Metabolism in an organism or community that the file does not name
Subsystem of lane122s000601_bin.9.p (franciscozorrilla/soil_auxo), a genome-scale metabolic model of an organism or community that the file does not name. It holds 7 reactions and 3 genes.
The model file names no subsystems; reactions are grouped by the subsystem or pathway that their identifiers have in BiGG, VMH, KEGG or MetaCyc, so a group may be only a fragment of its pathway.

- ATP + Formate + 5,6,7,8-Tetrahydrofolate -> 10-Formyltetrahydrofolate + ADP + Phosphate in the cytosol. Formate-tetrahydrofolate ligase (EC 6.3.4.3), no gene assigned.
- H2O + 5,10-Methenyltetrahydrofolate <-> 10-Formyltetrahydrofolate + H+ in the cytosol. Methenyltetrahydrofolate cyclohydrolase (EC 1.5.1.15, 3.5.4.9), encoded by NODE_85_length_3587_cov_1_498006_3.
- Glycine + NAD+ + 5,6,7,8-Tetrahydrofolate -> CO2 + 5,10-Methylenetetrahydrofolate + NADH + Ammonium in the cytosol. Glycine Cleavage System (EC 1.4.4.2, 1.8.1.4, 2.1.2.10), encoded by NODE_235_length_2220_cov_1_791414_2.
- 5,10-Methylenetetrahydrofolate + NADP+ <-> 5,10-Methenyltetrahydrofolate + NADPH in the cytosol. Methylenetetrahydrofolate dehydrogenase (NADP) (EC 1.5.1.5), encoded by NODE_85_length_3587_cov_1_498006_3.
- H2O + 5,10-Methenyltetrahydrofolate -> 5-Formyltetrahydrofolate + H+ in the cytosol. Tetrahydrofolate aminomethyltransferase (EC 2.1.2.10), no gene assigned.
- 5-Formyltetrahydrofolate + ATP -> ADP + 5,10-Methenyltetrahydrofolate + Phosphate in the cytosol. 5 formethyltetrahydrofolate cyclo ligase (EC 6.3.3.2), encoded by NODE_85_length_3587_cov_1_498006_2.
- 5,10-Methylenetetrahydrofolate + NAD+ -> 5,10-Methenyltetrahydrofolate + NADH in the cytosol. Methylenetetrahydrofolate dehydrogenase  NAD (EC 1.5.1.15), encoded by NODE_85_length_3587_cov_1_498006_3.

Genes: NODE_85_length_3587_cov_1_498006_2, NODE_235_length_2220_cov_1_791414_2, NODE_85_length_3587_cov_1_498006_3